# Metabolic pathways - Galendromus occidentalis (western predatory mite) (part 7 of 8)
KEGG pathway goe01100
Organism: Galendromus occidentalis (western predatory mite) (Eukaryotes > Animals > other Arthropods > Chelicerates)
Projected from a reference pathway through KEGG orthologs, so not all of it need apply to this organism.

[Further reactions]
Very-long-chain acyl-CoA <=> Very-long-chain trans-2,3-dehydroacyl-CoA. Very-long-chain acyl-CoA + NADP+ <=> Very-long-chain trans-2,3-dehydroacyl-CoA + NADPH + H+ (R10828, EC 1.3.1.93). Catalysed by very-long-chain enoyl-CoA reductase: 100900495, 100901922.
Sphinganine <=> Sphinganine 1-phosphate. ATP + Sphinganine <=> ADP + Sphinganine 1-phosphate (R02976, EC 2.7.1.91). Catalysed by sphingosine kinase: 100905700.
Sphinganine 1-phosphate <=> Ethanolamine phosphate. Sphinganine 1-phosphate <=> Ethanolamine phosphate + Hexadecanal (R02464, EC 4.1.2.27). Catalysed by sphinganine-1-phosphate aldolase: Sply.
Ethanolamine phosphate <=> Acetaldehyde. Ethanolamine phosphate + H2O <=> Acetaldehyde + Ammonia + Orthophosphate (R00748, EC 4.2.3.2). Catalysed by ethanolamine-phosphate phospho-lyase: 100907492.
Sphinganine <=> Dihydroceramide. Dihydroceramide + H2O <=> Fatty acid + Sphinganine (R06518, EC 3.5.1.23). Catalysed by dihydroceramidase: bwa (100901557); acid ceramidase: 100903243.
Sphinganine <=> Sphinganine 1-phosphate. Sphinganine 1-phosphate + H2O <=> Sphinganine + Orthophosphate (R06520, EC 3.1.3.4). Catalysed by phospholipid phosphatase: 100905539, 100908337.
Phytosphingosine <=> Phytoceramide. Phytoceramide + H2O <=> Fatty acid + Phytosphingosine (R06528, EC 3.5.1.23). Catalysed by acid ceramidase: 100903243.
N-Acylsphingosine <=> Ceramide 1-phosphate. ATP + N-Acylsphingosine <=> ADP + Ceramide 1-phosphate (R01495, EC 2.7.1.138). Catalysed by ceramide kinase: Cerk (100901099).
N-Acylsphingosine <=> Sphingosine. Acyl-CoA + Sphingosine <=> CoA + N-Acylsphingosine (R01496, EC 2.3.1.291, 2.3.1.299). Catalysed by sphingoid base N-stearoyltransferase: 100899424, 100902608; sphingoid base N-palmitoyltransferase: schlank.
Sphingosine <=> Sphingosine 1-phosphate. Sphingosine 1-phosphate + H2O <=> Sphingosine + Orthophosphate (R06521, EC 3.1.3.4). Catalysed by phospholipid phosphatase: 100905539, 100908337.
N-Acylsphingosine <=> Glucosylceramide. Glucosylceramide + H2O <=> D-Glucose + N-Acylsphingosine (R01498, EC 3.2.1.45). Catalysed by glucosylceramidase: 100899268, 100904803, 114828190.
N-Acylsphingosine <=> Sphingomyelin. Sphingomyelin + H2O <=> N-Acylsphingosine + Choline phosphate (R02541, EC 3.1.4.12). Catalysed by sphingomyelin phosphodiesterase: 100897341, 100901881, 100902332, 100903949, 100907890, 100908674; sphingomyelin phosphodiesterase 2: nSMase (100908610).
N-Acylsphingosine <=> Ceramide 1-phosphate. Ceramide 1-phosphate + H2O <=> N-Acylsphingosine + Orthophosphate (R06522, EC 3.1.3.4). Catalysed by phospholipid phosphatase: 100905539, 100908337.
N-Acylsphingosine <=> Sphingomyelin. N-Acylsphingosine + Phosphatidylcholine <=> Sphingomyelin + 1,2-Diacyl-sn-glycerol (R08969, EC 2.7.8.27). Catalysed by sphingomyelin synthase / ceramide phosphoethanolamine synthase / phosphatidylethanolamine phospholipase C: 100900881.
S-(Hydroxymethyl)glutathione <=> S-Formylglutathione. S-(Hydroxymethyl)glutathione + NAD+ <=> S-Formylglutathione + NADH + H+ (R06983, EC 1.1.1.284). Catalysed by S-(hydroxymethyl)glutathione dehydrogenase / alcohol dehydrogenase: Fdh.
S-Formylglutathione <=> Formate. S-Formylglutathione + H2O <=> Formate + Glutathione (R00527, EC 3.1.2.12). Catalysed by S-formylglutathione hydrolase: 100907516.
(GlcNAc)2 (Man)5 (Asn)1 <=> (GlcNAc)3 (Man)5 (Asn)1. UDP-N-acetyl-D-glucosamine + G00012 <=> UDP + G00013 (R05983, EC 2.4.1.101). Catalysed by alpha-1,3-mannosyl-glycoprotein beta-1,2-N-acetylglucosaminyltransferase: 100898582, 100899729.
Dopamine <=> 3,4-Dihydroxyphenylacetaldehyde. Dopamine + H2O + Oxygen <=> 3,4-Dihydroxyphenylacetaldehyde + Ammonia + Hydrogen peroxide (R04300, EC 1.4.3.4). Catalysed by monoamine oxidase: 100905224.
3-Methoxytyramine <=> 3-Methoxy-4-hydroxyphenylacetaldehyde. 3-Methoxytyramine + H2O + Oxygen <=> 3-Methoxy-4-hydroxyphenylacetaldehyde + Hydrogen peroxide + Ammonia (R04890, EC 1.4.3.4). Catalysed by monoamine oxidase: 100905224.
3-Methoxy-4-hydroxyphenylacetaldehyde <=> Homovanillate. 3-Methoxy-4-hydroxyphenylacetaldehyde + NAD+ + H2O <=> Homovanillate + NADH + H+ (R04888, EC 1.2.1.5). Catalysed by aldehyde dehydrogenase (NAD(P)+): 100898277, 100906894, 100907329.
3-Methoxy-4-hydroxyphenylacetaldehyde <=> Homovanillate. 3-Methoxy-4-hydroxyphenylacetaldehyde + NADP+ + H2O <=> Homovanillate + NADPH + H+ (R04889, EC 1.2.1.5). Catalysed by aldehyde dehydrogenase (NAD(P)+): 100898277, 100906894, 100907329.
5-Oxoproline <=> L-Glutamate. ATP + 5-Oxoproline + 2 H2O <=> ADP + Orthophosphate + L-Glutamate (R00251, EC 3.5.2.9). Catalysed by 5-oxoprolinase (ATP-hydrolysing): 100900160.
Propanoate <=> Propanoyl-CoA. ATP + Propanoate + CoA <=> AMP + Diphosphate + Propanoyl-CoA (R00925, EC 6.2.1.1). Catalysed by acetyl-CoA synthetase: AcCoAS.
D-Tagatose 6-phosphate <=> D-Tagatose 1,6-bisphosphate. D-Tagatose 6-phosphate + ATP <=> D-Tagatose 1,6-bisphosphate + ADP (R03236, EC 2.7.1.11). Catalysed by 6-phosphofructokinase 1: Pfk.
D-Tagatose 6-phosphate <=> D-Tagatose 1,6-bisphosphate. CTP + D-Tagatose 6-phosphate <=> CDP + D-Tagatose 1,6-bisphosphate (R03237, EC 2.7.1.11). Catalysed by 6-phosphofructokinase 1: Pfk.
D-Tagatose 6-phosphate <=> D-Tagatose 1,6-bisphosphate. UTP + D-Tagatose 6-phosphate <=> UDP + D-Tagatose 1,6-bisphosphate (R03238, EC 2.7.1.11). Catalysed by 6-phosphofructokinase 1: Pfk.
D-Tagatose 6-phosphate <=> D-Tagatose 1,6-bisphosphate. ITP + D-Tagatose 6-phosphate <=> IDP + D-Tagatose 1,6-bisphosphate (R03239, EC 2.7.1.11). Catalysed by 6-phosphofructokinase 1: Pfk.
D-myo-Inositol 1,4,5-trisphosphate <=> 1D-myo-Inositol 1,4-bisphosphate. D-myo-Inositol 1,4,5-trisphosphate + H2O <=> 1D-myo-Inositol 1,4-bisphosphate + Orthophosphate (R03394, EC 3.1.3.56). Catalysed by inositol polyphosphate 5-phosphatase INPP5A: 5PtaseI; inositol polyphosphate 5-phosphatase INPP5J/K: 100903674.
1D-myo-Inositol 1,4-bisphosphate <=> myo-Inositol 4-phosphate. 1D-myo-Inositol 1,4-bisphosphate + H2O <=> myo-Inositol 4-phosphate + Orthophosphate (R03393, EC 3.1.3.57). Catalysed by inositol polyphosphate 1-phosphatase: Ipp.
myo-Inositol 4-phosphate <=> myo-Inositol. myo-Inositol 4-phosphate + H2O <=> myo-Inositol + Orthophosphate (R01186, EC 3.1.3.25). Catalysed by myo-inositol-1(or 4)-monophosphatase: 100904903.
D-myo-Inositol 1,4,5-trisphosphate <=> 1D-myo-Inositol 1,3,4,5-tetrakisphosphate. 1D-myo-Inositol 1,3,4,5-tetrakisphosphate + H2O <=> D-myo-Inositol 1,4,5-trisphosphate + Orthophosphate (R03434, EC 3.1.3.62). Catalysed by multiple inositol-polyphosphate phosphatase / 2,3-bisphosphoglycerate 3-phosphatase: 100901688, 100905309, 100905550.
1D-myo-Inositol 1,3,4,5-tetrakisphosphate <=> 1D-myo-Inositol 1,3,4-trisphosphate. ATP + 1D-myo-Inositol 1,3,4-trisphosphate <=> ADP + 1D-myo-Inositol 1,3,4,5-tetrakisphosphate (R03428, EC 2.7.1.159). Catalysed by inositol-1,3,4-trisphosphate 5/6-kinase / inositol-tetrakisphosphate 1-kinase: 100906959.
D-myo-Inositol 1,4,5-trisphosphate <=> 1D-myo-Inositol 1,4,5,6-tetrakisphosphate. ATP + D-myo-Inositol 1,4,5-trisphosphate <=> ADP + 1D-myo-Inositol 1,4,5,6-tetrakisphosphate (R05800, EC 2.7.1.151). Catalysed by inositol-polyphosphate multikinase: 100909249.
1D-myo-Inositol 1,4,5,6-tetrakisphosphate <=> 1D-myo-Inositol 1,3,4,5,6-pentakisphosphate. ATP + 1D-myo-Inositol 1,4,5,6-tetrakisphosphate <=> ADP + 1D-myo-Inositol 1,3,4,5,6-pentakisphosphate (R05801, EC 2.7.1.151). Catalysed by inositol-polyphosphate multikinase: 100909249.
4-Aminobutyraldehyde <=> 4-Aminobutanoate. 4-Aminobutyraldehyde + NADP+ + H2O <=> 4-Aminobutanoate + NADPH + H+ (R01986, EC 1.2.1.3). Catalysed by aldehyde dehydrogenase (NAD+): 100903737, Aldh, 100908807; aldehyde dehydrogenase family 7 member A1: Aldh7A1.
4-Aminobutyraldehyde <=> 4-Aminobutanoate. 4-Aminobutyraldehyde + NAD+ + H2O <=> 4-Aminobutanoate + NADH + H+ (R02549, EC 1.2.1.3). Catalysed by aldehyde dehydrogenase (NAD+): 100903737, Aldh, 100908807; aldehyde dehydrogenase family 7 member A1: Aldh7A1.
Putrescine <=> N-Acetylputrescine. Acetyl-CoA + Putrescine <=> CoA + N-Acetylputrescine (R01154, EC 2.3.1.57). Catalysed by diamine N-acetyltransferase: 100902281.
Spermidine <=> Spermine. S-Adenosylmethioninamine + Spermidine <=> 5'-Methylthioadenosine + Spermine (R02869, EC 2.5.1.22). Catalysed by spermine synthase: Sms (100898614).
5-Hydroxy-N-formylkynurenine <=> 5-Hydroxykynurenine. 5-Hydroxy-N-formylkynurenine + H2O <=> 5-Hydroxykynurenine + Formate (R04911, EC 3.5.1.9). Catalysed by arylformamidase: KFase.
L-Noradrenaline <=> 3,4-Dihydroxymandelaldehyde. L-Noradrenaline + H2O + Oxygen <=> 3,4-Dihydroxymandelaldehyde + Ammonia + Hydrogen peroxide (R02532, EC 1.4.3.4). Catalysed by monoamine oxidase: 100905224.
3,4-Dihydroxymandelaldehyde <=> L-Adrenaline. L-Adrenaline + H2O + Oxygen <=> 3,4-Dihydroxymandelaldehyde + Methylamine + Hydrogen peroxide (R02919, EC 1.4.3.4). Catalysed by monoamine oxidase: 100905224.
L-Metanephrine <=> 3-Methoxy-4-hydroxyphenylglycolaldehyde. L-Metanephrine + H2O + Oxygen <=> 3-Methoxy-4-hydroxyphenylglycolaldehyde + Hydrogen peroxide + Methylamine (R04894, EC 1.4.3.4). Catalysed by monoamine oxidase: 100905224.
3-Methoxy-4-hydroxyphenylglycolaldehyde <=> 3-Methoxy-4-hydroxymandelate. 3-Methoxy-4-hydroxyphenylglycolaldehyde + NAD+ + H2O <=> 3-Methoxy-4-hydroxymandelate + NADH + H+ (R04891, EC 1.2.1.5). Catalysed by aldehyde dehydrogenase (NAD(P)+): 100898277, 100906894, 100907329.
3-Methoxy-4-hydroxyphenylglycolaldehyde <=> 3-Methoxy-4-hydroxymandelate. 3-Methoxy-4-hydroxyphenylglycolaldehyde + NADP+ + H2O <=> 3-Methoxy-4-hydroxymandelate + NADPH + H+ (R04892, EC 1.2.1.5). Catalysed by aldehyde dehydrogenase (NAD(P)+): 100898277, 100906894, 100907329.
3,4-Dihydroxymandelaldehyde <=> 3,4-Dihydroxyphenylethyleneglycol. 3,4-Dihydroxyphenylethyleneglycol + NAD+ <=> 3,4-Dihydroxymandelaldehyde + NADH + H+ (R04880, EC 1.1.1.1). Catalysed by S-(hydroxymethyl)glutathione dehydrogenase / alcohol dehydrogenase: Fdh.
3,4-Dihydroxymandelaldehyde <=> 3,4-Dihydroxymandelate. 3,4-Dihydroxymandelaldehyde + NAD+ + H2O <=> 3,4-Dihydroxymandelate + NADH + H+ (R04882, EC 1.2.1.5). Catalysed by aldehyde dehydrogenase (NAD(P)+): 100898277, 100906894, 100907329.
3,4-Dihydroxymandelaldehyde <=> 3,4-Dihydroxymandelate. 3,4-Dihydroxymandelaldehyde + NADP+ + H2O <=> 3,4-Dihydroxymandelate + NADPH + H+ (R04883, EC 1.2.1.5). Catalysed by aldehyde dehydrogenase (NAD(P)+): 100898277, 100906894, 100907329.
L-Normetanephrine <=> 3-Methoxy-4-hydroxyphenylglycolaldehyde. L-Normetanephrine + H2O + Oxygen <=> 3-Methoxy-4-hydroxyphenylglycolaldehyde + Ammonia + Hydrogen peroxide (R04893, EC 1.4.3.4). Catalysed by monoamine oxidase: 100905224.
L-Glutamate 5-semialdehyde <=> L-Glutamate. L-Glutamate 5-semialdehyde + NAD+ + H2O <=> L-Glutamate + NADH + H+ (R00245, EC 1.2.1.88). Catalysed by 1-pyrroline-5-carboxylate dehydrogenase: 100905394.
3'-Phosphoadenylyl sulfate <=> Adenylyl sulfate. 3'-Phosphoadenylyl sulfate + H2O <=> Adenylyl sulfate + Orthophosphate (R00508, EC 3.1.3.7). Catalysed by 3'(2'), 5'-bisphosphate nucleotidase: 100898846; Golgi-resident PAP phosphatase: 100908618.
D-Galactose <=> Galactitol. D-Galactose + NADH + H+ <=> Galactitol + NAD+ (R01093, EC 1.1.1.21). Catalysed by aldehyde reductase: 100899538, 100903461, 100903838, 100904229.
D-Galactose <=> Galactitol. D-Galactose + NADPH + H+ <=> Galactitol + NADP+ (R01095, EC 1.1.1.21). Catalysed by aldehyde reductase: 100899538, 100903461, 100903838, 100904229.
Lactose <=> alpha-D-Glucose + D-Galactose. Lactose + H2O <=> alpha-D-Glucose + D-Galactose (R01678, EC 3.2.1.23). Catalysed by beta-galactosidase: 108864850.
1-Alkyl-2-acylglycerol <=> 1-Alkyl-2-acylglycerophosphoethanolamine. CDP-ethanolamine + 1-Alkyl-2-acylglycerol <=> CMP + 1-Alkyl-2-acylglycerophosphoethanolamine (R06364, EC 2.7.8.1). Catalysed by ethanolaminephosphotransferase: 100897384; choline/ethanolamine phosphotransferase: bbc.
sn-Glycerol 3-phosphate <=> Glycerone phosphate. sn-Glycerol 3-phosphate + NAD+ <=> Glycerone phosphate + NADH + H+ (R00842, EC 1.1.1.8). Catalysed by glycerol-3-phosphate dehydrogenase (NAD+): Gpdh1 (100908332).
sn-Glycerol 3-phosphate <=> Glycerol. ATP + Glycerol <=> ADP + sn-Glycerol 3-phosphate (R00847, EC 2.7.1.30). Catalysed by glycerol kinase: 100902772.
sn-Glycerol 3-phosphate <=> Glycerone phosphate. sn-Glycerol 3-phosphate + FAD <=> Glycerone phosphate + FADH2 (R00848, EC 1.1.5.3). Catalysed by glycerol-3-phosphate dehydrogenase: Gpo1 (100899311).
1-Alkyl-2-acetyl-sn-glycerol <=> 2-Acetyl-1-alkyl-sn-glycero-3-phosphocholine. CDP-choline + 1-Alkyl-2-acetyl-sn-glycerol <=> CMP + 2-Acetyl-1-alkyl-sn-glycero-3-phosphocholine (R04321, EC 2.7.8.2). Catalysed by choline/ethanolamine phosphotransferase: bbc.
2-Acetyl-1-alkyl-sn-glycero-3-phosphocholine <=> 1-Organyl-2-lyso-sn-glycero-3-phosphocholine. Acetyl-CoA + 1-Organyl-2-lyso-sn-glycero-3-phosphocholine <=> CoA + 2-Acetyl-1-alkyl-sn-glycero-3-phosphocholine (R03437, EC 2.3.1.67). Catalysed by lysophosphatidylcholine acyltransferase / lyso-PAF acetyltransferase: LPCAT (100903464).
1-Organyl-2-lyso-sn-glycero-3-phosphocholine <=> 1-Radyl-2-acyl-sn-glycero-3-phosphocholine. Acyl-CoA + 1-Organyl-2-lyso-sn-glycero-3-phosphocholine <=> CoA + 1-Radyl-2-acyl-sn-glycero-3-phosphocholine (R03438, EC 2.3.1.23). Catalysed by lysophosphatidylcholine acyltransferase / lyso-PAF acetyltransferase: LPCAT.
1-Organyl-2-lyso-sn-glycero-3-phosphocholine <=> 1-Radyl-2-acyl-sn-glycero-3-phosphocholine. 1-Radyl-2-acyl-sn-glycero-3-phosphocholine + H2O <=> 1-Organyl-2-lyso-sn-glycero-3-phosphocholine + Carboxylate (R07387, EC 3.1.1.4). Catalysed by secretory phospholipase A2: 100898100, 100898289, 100909036, 108864915; calcium-independent phospholipase A2: 100898211, iPLA2-VIA, 100907119; HRAS-like suppressor 3: 100908451, 100908874.
2-Acetyl-1-alkyl-sn-glycero-3-phosphocholine <=> 1-Organyl-2-lyso-sn-glycero-3-phosphocholine. 2-Acetyl-1-alkyl-sn-glycero-3-phosphocholine + H2O <=> 1-Organyl-2-lyso-sn-glycero-3-phosphocholine + Acetate (R04452, EC 3.1.1.47). Catalysed by platelet-activating factor acetylhydrolase: 100897726; platelet-activating factor acetylhydrolase IB subunit alpha: Lis-1 (100908486); platelet-activating factor acetylhydrolase IB subunit beta/gamma: Paf-AHalpha (100906196).
1,2-Diacyl-sn-glycerol <=> Phosphatidate. ATP + 1,2-Diacyl-sn-glycerol <=> ADP + Phosphatidate (R02240, EC 2.7.1.107). Catalysed by diacylglycerol kinase (ATP): 100898584, 100900935.
N-Acetyl-D-glucosamine 6-phosphate <=> D-Glucosamine 6-phosphate. N-Acetyl-D-glucosamine 6-phosphate + H2O <=> D-Glucosamine 6-phosphate + Acetate (R02059, EC 3.5.1.25). Catalysed by N-acetylglucosamine-6-phosphate deacetylase: 100905857.
3-(Methylthio)propanoate <=> 1,2-Dihydroxy-5-(methylthio)pent-1-en-3-one. 1,2-Dihydroxy-5-(methylthio)pent-1-en-3-one + Oxygen <=> 3-(Methylthio)propanoate + Formate + CO (R07363, EC 1.13.11.53). Catalysed by 1,2-dihydroxy-3-keto-5-methylthiopentene dioxygenase: Adi1.
Phytic acid <=> 1-Diphosinositol pentakisphosphate. ATP + Phytic acid <=> ADP + 1-Diphosinositol pentakisphosphate (R05799, EC 2.7.4.24). Catalysed by inositol-hexakisphosphate/diphosphoinositol-pentakisphosphate 1-kinase: l(1)G0196 (100908501).
1-Diphosinositol pentakisphosphate <=> 1D-myo-Inositol 1,5-bis(diphosphate) 2,3,4,6-tetrakisphosphate. ATP + 1-Diphosinositol pentakisphosphate <=> ADP + 1D-myo-Inositol 1,5-bis(diphosphate) 2,3,4,6-tetrakisphosphate (R10548, EC 2.7.4.21). Catalysed by inositol-hexakisphosphate 5-kinase: Ip6k (100904268).
Phytic acid <=> 5-PP-InsP5. ATP + Phytic acid <=> ADP + 5-PP-InsP5 (R09087, EC 2.7.4.21). Catalysed by inositol-hexakisphosphate 5-kinase: Ip6k.
5-PP-InsP5 <=> 1D-myo-Inositol 1,5-bis(diphosphate) 2,3,4,6-tetrakisphosphate. ATP + 5-PP-InsP5 <=> ADP + 1D-myo-Inositol 1,5-bis(diphosphate) 2,3,4,6-tetrakisphosphate (R08964, EC 2.7.4.24). Catalysed by inositol-hexakisphosphate/diphosphoinositol-pentakisphosphate 1-kinase: l(1)G0196.
1-Acylglycerol <=> 1-Acyl-sn-glycerol 3-phosphate. ATP + 1-Acylglycerol <=> ADP + 1-Acyl-sn-glycerol 3-phosphate (R02757, EC 2.7.1.94). Catalysed by acylglycerol kinase: Mulk (100908173).
1-Acylglycerol <=> 1,2-Diacyl-sn-glycerol. Acyl-CoA + 1-Acylglycerol <=> CoA + 1,2-Diacyl-sn-glycerol (R03755, EC 2.3.1.22). Catalysed by 2-acylglycerol O-acyltransferase 2: 100897427, 100905151, 100905784, 100906015, 100908234.
1-Acylglycerol <=> 1,2-Diacyl-sn-glycerol. 2,3-Dehydroacyl-CoA + 1-Acylglycerol <=> CoA + 1,2-Diacyl-sn-glycerol (R03756, EC 2.3.1.22). Catalysed by 2-acylglycerol O-acyltransferase 2: 100897427, 100905151, 100905784, 100906015, 100908234.
Globotriaosylceramide <=> Globoside. H2O + Globoside <=> N-Acetyl-D-galactosamine + Globotriaosylceramide (R05963, EC 3.2.1.52). Catalysed by hexosaminidase: 100897459, 100897999, 100907307.
GM2 <=> GM1. GM1 + H2O <=> GM2 + D-Galactose (R06010, EC 3.2.1.23). Catalysed by beta-galactosidase: 108864850.
GM3 <=> GM2. GM2 + H2O <=> GM3 + N-Acetyl-D-galactosamine (R06004, EC 3.2.1.52). Catalysed by hexosaminidase: 100897459, 100897999, 100907307.
Phosphatidylethanolamine <=> Phosphatidate. Phosphatidylethanolamine + H2O <=> Ethanolamine + Phosphatidate (R02051, EC 3.1.4.4). Catalysed by phospholipase D1/2: Pld; phospholipase D3/4: 100899085.
CDP-diacylglycerol <=> Phosphatidylglycerophosphate. CDP-diacylglycerol + sn-Glycerol 3-phosphate <=> CMP + Phosphatidylglycerophosphate (R01801, EC 2.7.8.5). Catalysed by CDP-diacylglycerol---glycerol-3-phosphate 3-phosphatidyltransferase: 100906305, 100906740.
CDP-diacylglycerol + Phosphatidylglycerol <=> Cardiolipin. Phosphatidylglycerol + CDP-diacylglycerol <=> Cardiolipin + CMP (R02030, EC 2.7.8.41). Catalysed by cardiolipin synthase (CMP-forming): CLS (100908204).
D-Glucose 6-phosphate <=> D-Glucose. ATP + D-Glucose <=> ADP + D-Glucose 6-phosphate (R00299, EC 2.7.1.1). Catalysed by hexokinase: Hex-A.
D-Glucose 6-phosphate <=> D-Glucose. D-Glucose 6-phosphate + H2O <=> D-Glucose + Orthophosphate (R00303, EC 3.1.3.9). Catalysed by glucose-6-phosphatase: G6P.
D-Glucose 6-phosphate <=> D-Fructose 6-phosphate (R00771, EC 5.3.1.9). Catalysed by glucose-6-phosphate isomerase: Pgi.
D-Glucose 6-phosphate <=> 1D-myo-Inositol 3-phosphate (R07324, EC 5.5.1.4). Catalysed by myo-inositol-1-phosphate synthase: Inos (100902682).
Lactosylceramide <=> Glucosylceramide. Lactosylceramide + H2O <=> Glucosylceramide + D-Galactose (R03355, EC 3.2.1.23). Catalysed by beta-galactosidase: 108864850.
Lactosylceramide <=> Lactosylceramide sulfate. 3'-Phosphoadenylyl sulfate + Lactosylceramide <=> Adenosine 3',5'-bisphosphate + Lactosylceramide sulfate (R12960, EC 2.8.2.11). Catalysed by galactosylceramide sulfotransferase: 100899381, 100902778.
Lactosylceramide sulfate <=> Gangliotriaosylceramide-II3 sulfate. Gangliotriaosylceramide-II3 sulfate + H2O <=> Lactosylceramide sulfate + N-Acetyl-D-galactosamine (R12963, EC 3.2.1.52). Catalysed by hexosaminidase: 100897459, 100897999, 100907307.
Glutathione <=> Cys-Gly. Glutathione + H2O <=> Cys-Gly + L-Glutamate (R00494, EC 3.4.19.13). Catalysed by gamma-glutamyltranspeptidase / glutathione hydrolase / leukotriene-C4 hydrolase: 100898283, 100904731, 100905957.
Cys-Gly <=> Glycine + L-Cysteine. Cys-Gly + H2O <=> L-Cysteine + Glycine (R00899, EC 3.4.11.1). Catalysed by leucyl aminopeptidase: 100903066, 100906323, 108863701.
Glutathione <=> (5-L-Glutamyl)-L-amino acid. Glutathione + L-Amino acid <=> Cys-Gly + (5-L-Glutamyl)-L-amino acid (R01262, EC 2.3.2.2). Catalysed by gamma-glutamyltranspeptidase / glutathione hydrolase / leukotriene-C4 hydrolase: 100898283, 100904731, 100905957.
Glutathione <=> R-S-Glutathione. RX + Glutathione <=> Halide + R-S-Glutathione (R03522, EC 2.5.1.18). Catalysed by glutathione S-transferase: 100897557, 100898969, 100900328, 100900681, 100900789, 100900937, 100902787, 100904919, 100904965, 100907019, 100907056; prostaglandin-H2 D-isomerase / glutathione transferase: 100906270; glutathione S-transferase kappa 1: 100899773, 100907064.
R-S-Glutathione <=> R-S-Cysteinylglycine. R-S-Glutathione + H2O <=> R-S-Cysteinylglycine + L-Glutamate (R03916, EC 2.3.2.2). Catalysed by gamma-glutamyltranspeptidase / glutathione hydrolase / leukotriene-C4 hydrolase: 100898283, 100904731, 100905957.
R-S-Cysteinylglycine <=> S-Substituted L-cysteine. R-S-Cysteinylglycine + H2O <=> S-Substituted L-cysteine + Glycine (R04951, EC 3.4.11.1). Catalysed by leucyl aminopeptidase: 100903066, 100906323, 108863701.
Glutathione disulfide <=> Glutathione. 2 Glutathione + NADP+ <=> Glutathione disulfide + NADPH + H+ (R00115, EC 1.8.1.7). Catalysed by glutathione reductase (NADPH): 100897177.
Glutathione <=> 5-Oxoproline + Cys-Gly. Glutathione <=> Cys-Gly + 5-Oxoproline (R11861, EC 4.3.2.7). Catalysed by glutathione-specific gamma-glutamylcyclotransferase: 100900684, 100908621.
Glutathione disulfide <=> Glutathione. Hydrogen peroxide + 2 Glutathione <=> Glutathione disulfide + 2 H2O (R00274, EC 1.11.1.9). Catalysed by glutathione peroxidase: 100907074, 100909115, 108864418.
Glutathione disulfide <=> Glutathione. Lipid hydroperoxide + 2 Glutathione <=> Lipid + Glutathione disulfide + 2 H2O (R03167, EC 1.11.1.12). Catalysed by phospholipid-hydroperoxide glutathione peroxidase: 100898975, 100906621.
Glutathione disulfide <=> Glutathione. 2 Glutathione + ROOH <=> Glutathione disulfide + H2O + ROH (R12578, EC 1.11.1.27). Catalysed by peroxiredoxin 6: Prx6a.
Dolichyl diphosphate <=> Dolichyl phosphate. Dolichyl diphosphate + H2O <=> Dolichyl phosphate + Orthophosphate (R01004, EC 3.6.1.43). Catalysed by dolichyldiphosphatase: 100907179.
Pyridoxal <=> Pyridoxal phosphate. Pyridoxal phosphate + H2O <=> Pyridoxal + Orthophosphate (R00173, EC 3.1.3.74). Catalysed by pyridoxal phosphate phosphatase PHOSPHO2: 100907646.
ITP <=> IDP. ITP + H2O <=> IDP + Orthophosphate (R00719, EC 3.6.1.5). Catalysed by apyrase: 100898662, 100901509.
IDP <=> IMP. IDP + H2O <=> IMP + Orthophosphate (R00961, EC 3.6.1.5, 3.6.1.6). Catalysed by apyrase: 100898662, 100901509; ectonucleoside triphosphate diphosphohydrolase 5/6: 100898882, 100903375; soluble calcium-activated nucleotidase 1: 100898407.
ITP <=> IMP. ITP + H2O <=> IMP + Diphosphate (R00720, EC 3.6.1.66). Catalysed by XTP/dITP diphosphohydrolase: 100904726.
ITP <=> IDP. ATP + IDP <=> ADP + ITP (R00722, EC 2.7.4.6). Catalysed by nucleoside-diphosphate kinase: 100897413, awd.
Ethanol <=> Acetaldehyde. Ethanol + NAD+ <=> Acetaldehyde + NADH + H+ (R00754, EC 1.1.1.1). Catalysed by S-(hydroxymethyl)glutathione dehydrogenase / alcohol dehydrogenase: Fdh.
Mannitol <=> D-Fructose. Mannitol + NAD+ <=> D-Fructose + NADH + H+ (R00868, EC 1.1.1.67). Catalysed by mannitol 2-dehydrogenase: 100900188.
D-Sorbitol <=> D-Fructose. D-Sorbitol + NAD+ <=> D-Fructose + NADH + H+ (R00875, EC 1.1.1.14). Catalysed by L-iditol 2-dehydrogenase: 100900361, 100900706.
Dolichyl phosphate D-mannose <=> GDP-mannose + Dolichyl phosphate. GDP-mannose + Dolichyl phosphate <=> GDP + Dolichyl phosphate D-mannose (R01009, EC 2.4.1.83). Catalysed by dolichol-phosphate mannosyltransferase: Dpm1 (100901267); dolichol-phosphate mannosyltransferase subunit 3: Dpm3 (100898551).
D-Ribose <=> D-Ribose 5-phosphate. ATP + D-Ribose <=> ADP + D-Ribose 5-phosphate (R01051, EC 2.7.1.15). Catalysed by ribokinase: 100904655.
Histamine <=> L-Histidine. L-Histidine <=> Histamine + CO2 (R01167, EC 4.1.1.22). Catalysed by histidine decarboxylase: Hdc (100899262).
2-Oxosuccinamate <=> Oxaloacetate. 2-Oxosuccinamate + H2O <=> Oxaloacetate + Ammonia (R00348, EC 3.5.1.3). Catalysed by omega-amidase: 100905715.
Acyl-[acyl-carrier protein] <=> trans-2,3-Dehydroacyl-[acyl-carrier protein]. Acyl-[acyl-carrier protein] + NADP+ <=> trans-2,3-Dehydroacyl-[acyl-carrier protein] + NADPH + H+ (R01404, EC 1.3.1.-). Catalysed by fatty acid synthase, animal type: 100897471, FASN1; mitochondrial enoyl-[acyl-carrier protein] reductase / trans-2-enoyl-CoA reductase: 100899393.
D-Xylose <=> D-Xylonolactone. D-Xylose + NADP+ <=> D-Xylonolactone + NADPH + H+ (R01430, EC 1.1.1.179). Catalysed by dihydrodiol dehydrogenase / D-xylose 1-dehydrogenase (NADP): 100904201.
D-Xylose <=> Xylitol. Xylitol + NADP+ <=> D-Xylose + NADPH + H+ (R01431, EC 1.1.1.21). Catalysed by aldehyde reductase: 100899538, 100903461, 100903838, 100904229.
Deoxycytidine <=> dCMP. dCMP + H2O <=> Deoxycytidine + Orthophosphate (R01664, EC 3.1.3.5). Catalysed by 5'-nucleotidase: Nt5b, 100901116; 5'-nucleotidase: 100907910.
Deoxycytidine <=> dCMP. ATP + Deoxycytidine <=> ADP + dCMP (R01666, EC 2.7.1.145). Catalysed by deoxynucleoside kinase: 100902096, 100908739.
Butanoic acid <=> Butanoyl-CoA. ATP + Butanoic acid + CoA <=> AMP + Diphosphate + Butanoyl-CoA (R01176, EC 6.2.1.2). Catalysed by medium-chain acyl-CoA synthetase: 100899897, 100900180.
Pyridoxal <=> Pyridoxamine. Pyridoxamine + H2O + Oxygen <=> Pyridoxal + Ammonia + Hydrogen peroxide (R01710, EC 1.4.3.5). Catalysed by pyridoxamine 5'-phosphate oxidase: 100902791.
Pyridoxal <=> Pyridoxine. Pyridoxine + Oxygen <=> Pyridoxal + Hydrogen peroxide (R01711, EC 1.4.3.5). Catalysed by pyridoxamine 5'-phosphate oxidase: 100902791.
(R)-S-Lactoylglutathione <=> (R)-Lactate. (R)-S-Lactoylglutathione + H2O <=> Glutathione + (R)-Lactate (R01736, EC 3.1.2.6). Catalysed by hydroxyacylglutathione hydrolase: tzn (100907223).
D-Sorbitol <=> alpha-D-Glucose. D-Sorbitol + NADP+ <=> alpha-D-Glucose + NADPH + H+ (R01787, EC 1.1.1.21). Catalysed by aldehyde reductase: 100899538, 100903461, 100903838, 100904229.
Sedoheptulose <=> Sedoheptulose 7-phosphate. ATP + Sedoheptulose <=> ADP + Sedoheptulose 7-phosphate (R01844, EC 2.7.1.14). Catalysed by sedoheptulokinase: 100904945.
D-Glucosamine <=> D-Glucosamine 6-phosphate. ATP + D-Glucosamine <=> ADP + D-Glucosamine 6-phosphate (R01961, EC 2.7.1.1). Catalysed by hexokinase: Hex-A.
Imidazole-4-acetaldehyde <=> Imidazole-4-acetate. Imidazole-4-acetaldehyde + NAD+ + H2O <=> Imidazole-4-acetate + NADH + H+ (R04065, EC 1.2.1.3). Catalysed by aldehyde dehydrogenase (NAD+): 100903737, Aldh, 100908807; aldehyde dehydrogenase family 7 member A1: Aldh7A1.
N-Methylhistamine <=> Methylimidazole acetaldehyde. N-Methylhistamine + H2O + Oxygen <=> Methylimidazole acetaldehyde + Ammonia + Hydrogen peroxide (R04674, EC 1.4.3.4). Catalysed by monoamine oxidase: 100905224.
Methylimidazole acetaldehyde <=> Methylimidazoleacetic acid. Methylimidazole acetaldehyde + NAD+ + H2O <=> Methylimidazoleacetic acid + NADH + H+ (R04996, EC 1.2.1.5). Catalysed by aldehyde dehydrogenase (NAD(P)+): 100898277, 100906894, 100907329.
5alpha-Pregnane-3,20-dione <=> Progesterone. 5alpha-Pregnane-3,20-dione + NADP+ <=> Progesterone + NADPH + H+ (R02208, EC 1.3.1.22). Catalysed by 3-oxo-5-alpha-steroid 4-dehydrogenase 3 / polyprenol reductase: 100901672.
Prostaglandin F2alpha <=> Prostaglandin H2. Prostaglandin H2 + NADPH + H+ <=> Prostaglandin F2alpha + NADP+ (R02264, EC 1.1.1.-). Catalysed by 9,11-endoperoxide prostaglandin H2 reductase: 108865096.
Arachidonate <=> Phosphatidylcholine. Phosphatidylcholine + H2O <=> 1-Acyl-sn-glycero-3-phosphocholine + Arachidonate (R01317, EC 3.1.1.4). Catalysed by secretory phospholipase A2: 100898100, 100898289, 100909036, 108864915; calcium-independent phospholipase A2: 100898211, iPLA2-VIA, 100907119; HRAS-like suppressor 3: 100908451, 100908874.
Arachidonate <=> 14,15-EET. Arachidonate + Oxygen + NADPH + H+ <=> 14,15-EET + NADP+ + H2O (R07048, EC 1.14.14.1). Catalysed by cytochrome P450 family 2 subfamily J: 100900347, 100906940.
Arachidonate <=> 11,12-EET. Arachidonate + Oxygen + NADPH + H+ <=> 11,12-EET + NADP+ + H2O (R07050, EC 1.14.14.1). Catalysed by cytochrome P450 family 2 subfamily J: 100900347, 100906940.
Arachidonate <=> 8,9-EET. Arachidonate + Oxygen + NADPH + H+ <=> 8,9-EET + NADP+ + H2O (R07051, EC 1.14.14.1). Catalysed by cytochrome P450 family 2 subfamily J: 100900347, 100906940.
Arachidonate <=> 5,6-EET. Arachidonate + Oxygen + NADPH + H+ <=> 5,6-EET + NADP+ + H2O (R07052, EC 1.14.14.1). Catalysed by cytochrome P450 family 2 subfamily J: 100900347, 100906940.
Prostaglandin D2 <=> Prostaglandin H2. Prostaglandin H2 <=> Prostaglandin D2 (R02266, EC 5.3.99.2). Catalysed by prostaglandin-H2 D-isomerase / glutathione transferase: 100906270.
Thromboxane A2 <=> Prostaglandin H2. Prostaglandin H2 <=> Thromboxane A2 (R02268, EC 5.3.99.5). Catalysed by thromboxane-A synthase: 100899475, 100905379, 100907032, 100908757.
Nicotinamide-beta-riboside <=> Nicotinamide. Nicotinamide-beta-riboside + Orthophosphate <=> Nicotinamide + alpha-D-Ribose 1-phosphate (R02294, EC 2.4.2.1). Catalysed by purine-nucleoside phosphorylase: 100902977.
Nicotinamide-beta-riboside <=> Nicotinamide D-ribonucleotide. Nicotinamide D-ribonucleotide + H2O <=> Nicotinamide-beta-riboside + Orthophosphate (R02323, EC 3.1.3.5). Catalysed by 5'-nucleotidase: Nt5b, 100901116; 5'-nucleotidase: 100907910.
Nicotinamide D-ribonucleotide <=> NAD+. ATP + Nicotinamide D-ribonucleotide <=> Diphosphate + NAD+ (R00137, EC 2.7.7.1, 2.7.7.18). Catalysed by nicotinamide mononucleotide adenylyltransferase: Nmnat.
Nicotinamide-beta-riboside <=> Nicotinamide D-ribonucleotide. ATP + Nicotinamide-beta-riboside <=> ADP + Nicotinamide D-ribonucleotide (R02324, EC 2.7.1.22). Catalysed by nicotinamide/nicotinate riboside kinase: 100898798.
Cysteamine <=> Hypotaurine. Cysteamine + Oxygen <=> Hypotaurine (R02467, EC 1.13.11.19). Catalysed by cysteamine dioxygenase: 100900895.
Deoxycytidine <=> Deoxyuridine. Deoxycytidine + H2O <=> Deoxyuridine + Ammonia (R02485, EC 3.5.4.5). Catalysed by cytidine deaminase: 100899429.
Deoxyuridine <=> dUMP. ATP + Deoxyuridine <=> ADP + dUMP (R02099, EC 2.7.1.145, 2.7.1.21). Catalysed by thymidine kinase: 100897825; deoxynucleoside kinase: 100902096, 100908739.
Deoxyuridine <=> dUMP. dUMP + H2O <=> Deoxyuridine + Orthophosphate (R02102, EC 3.1.3.5). Catalysed by 5'-nucleotidase: Nt5b, 100901116; 5'-nucleotidase: 100907910.
Deoxyuridine <=> Uracil. Deoxyuridine + Orthophosphate <=> Uracil + 2-Deoxy-D-ribose 1-phosphate (R02484, EC 2.4.2.3, 2.4.2.1). Catalysed by uridine phosphorylase: 100897739, 100899246; purine-nucleoside phosphorylase: 100902977.
Cinnamoyl-CoA <=> trans-Cinnamate. ATP + trans-Cinnamate + CoA <=> AMP + Diphosphate + Cinnamoyl-CoA (R02255, EC 6.2.1.12). Catalysed by 4-coumarate--CoA ligase: 100899078, 100899449, 100899454, 100908178.
(R)-Lactaldehyde <=> Methylglyoxal. (R)-Lactaldehyde + NAD+ <=> Methylglyoxal + NADH + H+ (R02527, EC 1.1.1.79). Catalysed by glyoxylate/hydroxypyruvate reductase: 100900394.
(R)-S-Lactoylglutathione <=> Methylglyoxal. (R)-S-Lactoylglutathione <=> Glutathione + Methylglyoxal (R02530, EC 4.4.1.5). Catalysed by lactoylglutathione lyase: 100897765, Glo1 (100898509).
Prostaglandin F2alpha <=> Prostaglandin E2. Prostaglandin F2alpha + NADP+ <=> Prostaglandin E2 + NADPH + H+ (R02581, EC 1.1.1.184, 1.1.1.189). Catalysed by carbonyl reductase 1: 100906708.
Prostaglandin E2 <=> Prostaglandin H2. Prostaglandin H2 <=> Prostaglandin E2 (R02265, EC 5.3.99.3). Catalysed by microsomal prostaglandin-E synthase 2: Su(P) (100901428); cytosolic prostaglandin-E synthase: 100905408.
N-Trimethyl-2-aminoethylphosphonate <=> CMP-N-trimethyl-2-aminoethylphosphonate. CTP + N-Trimethyl-2-aminoethylphosphonate <=> Diphosphate + CMP-N-trimethyl-2-aminoethylphosphonate (R02590, EC 2.7.7.15). Catalysed by choline-phosphate cytidylyltransferase: 100900649, 100907181.
CMP-N-trimethyl-2-aminoethylphosphonate <=> Diacylglyceryl-N-trimethyl-2-aminoethylphosphonate. CMP-N-trimethyl-2-aminoethylphosphonate + 1,2-Diacyl-sn-glycerol <=> CMP + Diacylglyceryl-N-trimethyl-2-aminoethylphosphonate (R04922, EC 2.7.8.2). Catalysed by choline/ethanolamine phosphotransferase: bbc.
beta-D-Fructose 6-phosphate <=> alpha-D-Glucose 6-phosphate. alpha-D-Glucose 6-phosphate <=> beta-D-Fructose 6-phosphate (R02740, EC 5.3.1.9). Catalysed by glucose-6-phosphate isomerase: Pgi.
2-Deoxy-D-ribose 1-phosphate <=> 2-Deoxy-D-ribose 5-phosphate (R02749, EC 5.4.2.7). Catalysed by phosphoglucomutase / phosphopentomutase: Pgm2a.
2-Deoxy-D-ribose 5-phosphate <=> D-Glyceraldehyde 3-phosphate. 2-Deoxy-D-ribose 5-phosphate <=> D-Glyceraldehyde 3-phosphate + Acetaldehyde (R01066, EC 4.1.2.4). Catalysed by deoxyribose-phosphate aldolase: Dera (100904321).
2-Deoxy-D-ribose 5-phosphate <=> Deoxyribose. 2-Deoxy-D-ribose 5-phosphate + ADP <=> Deoxyribose + ATP (R02750, EC 2.7.1.15). Catalysed by ribokinase: 100904655.
3-Oxoacyl-[acyl-carrier protein] <=> (3R)-3-Hydroxyacyl-[acyl-carrier protein]. (3R)-3-Hydroxyacyl-[acyl-carrier protein] + NADP+ <=> 3-Oxoacyl-[acyl-carrier protein] + NADPH + H+ (R02767, EC 1.1.1.-). Catalysed by carbonyl reductase 4 / 3-oxoacyl-[acyl-carrier protein] reductase beta subunit: 100901425.
XTP <=> Xanthosine 5'-phosphate. XTP + H2O <=> Xanthosine 5'-phosphate + Diphosphate (R02720, EC 3.6.1.66). Catalysed by XTP/dITP diphosphohydrolase: 100904726.
